Lactobacillus rhamnosus strain GR-1 (Tjmoutinho/Lactobacillus): Fructose and mannose metabolism
Organism: Lacticaseibacillus rhamnosus
9 reactions and 17 genes.
The model file names no subsystems; reactions are grouped by the subsystem or pathway that their identifiers have in BiGG, VMH, KEGG or MetaCyc, so a group may be only a fragment of its pathway.

reaction | equation | compartment | EC | gene rule | PMID
rxn02313_c: rxn02313 | NADPH + H+ + L-Sorbose 1P <=> NADP + Sorbitol 6-phosphate | cytosol | 1.1.1.- | 47715_._331_._peg_._1641 | -
rxn02262_c: ATP:6-deoxy-L-galactose 1-phosphotransferase | ATP + L-Fucose <=> ADP + H+ + L-Fucose 1-phosphate | cytosol | 2.7.1.52 | 47715_._331_._peg_._2529 | -
rxn00627_c: ATP:D-fructose 1-phosphotransferase | ATP + D-Fructose <=> ADP + H+ + D-fructose-1-phosphate | cytosol | 2.7.1.3 | 47715_._331_._peg_._1258 | -
rxn01492_c: ATP:D-fructose-1-phosphate 6-phosphotransferase | ATP + D-fructose-1-phosphate <=> ADP + H+ + D-fructose-1,6-bisphosphate | cytosol | 2.7.1.56 | ((47715_._331_._peg_._1392 or 47715_._331_._peg_._2356) and 47715_._331_._peg_._2529) or 47715_._331_._peg_._1406 | -
rxn01870_c: D-Fructose 1-phosphate D-glyceraldehyde-3-phosphate-lyase | D-fructose-1-phosphate <=> Glycerone-phosphate + D-Glyceraldehyde | cytosol | 4.1.2.13 | 47715_._331_._peg_._1524 or 47715_._331_._peg_._1596 or 47715_._331_._peg_._1634 or 47715_._331_._peg_._168 | -
rxn01621_c: L-Rhamnulose-1-phosphate lactaldehyde-lyase | L-Rhamnulose 1-phosphate <=> Glycerone-phosphate + L-Lactaldehyde | cytosol | 4.1.2.19 | (47715_._331_._peg_._1242 or 47715_._331_._peg_._2337) or 47715_._331_._peg_._156 | -
rxn01761_c: L-Rhamnose ketol-isomerase | L-Rhamnose <=> L-Rhamnulose | cytosol | 5.3.1.14 | 47715_._331_._peg_._2336 or 47715_._331_._peg_._2336 | -
rxn02161_c: ATP:L-rhamnulose 1-phosphotransferase | ATP + L-Rhamnulose <=> ADP + H+ + L-Rhamnulose 1-phosphate | cytosol | 2.7.1.5 | 47715_._331_._peg_._2334 or 47715_._331_._peg_._1648 | -
rxn01329_c: D-Mannose 6-phosphate 1,6-phosphomutase | D-mannose-6-phosphate <=> D-Mannose1-phosphate | cytosol | 5.4.2.8 | 47715_._331_._peg_._2094 | -